AGORA2 Streptococcus pneumoniae GA02714: Fatty acid synthesis
Organism: Streptococcus pneumoniae GA02714
92 reactions and 3 genes.

- 10-methyl-undecanoyl-ACP + proton + Malonyl-[acyl-carrier protein] => 12-methyl-3-oxo-tridecanoyl-ACP + acyl carrier protein + Carbon dioxide in the cytosol. 10-methyl-undecanoyl-ACPmalonyl-[acyl-carrier-protein] C-acyltransferase (decarboxylating) (EC 2.3.1.41), encoded by CN53_RS05925 and CN53_RS05900.
- 12-methyl-3-oxo-tridecanoyl-ACP + proton + Nicotinamide adenine dinucleotide phosphate - reduced <=> 12-methyl-3-hydroxy-tridecanoyl-ACP + Nicotinamide adenine dinucleotide phosphate in the cytosol. 12-methyl-3-oxo-tridecanoyl-ACPNADP+ oxidoreductase (EC 1.1.1.100), encoded by CN53_RS05920.
- 12-methyl-tridecanoyl-ACP + proton + Malonyl-[acyl-carrier protein] => 14-methyl-3-oxo-pentadecanoyl-ACP + acyl carrier protein + Carbon dioxide in the cytosol. 12-methyl-tridecanoyl-ACPmalonyl-[acyl-carrier-protein] C-acyltransferase (decarboxylating) (EC 2.3.1.41), encoded by CN53_RS05925 and CN53_RS05900.
- 14-methyl-3-oxo-pentadecanoyl-ACP + proton + Nicotinamide adenine dinucleotide phosphate - reduced <=> 14-methyl-3-hydroxy-pentadecanoyl-ACP + Nicotinamide adenine dinucleotide phosphate in the cytosol. 14-methyl-3-oxo-pentadecanoyl-ACPNADP+ oxidoreductase (EC 1.1.1.100), encoded by CN53_RS05920.
- 2-methylpropionyl-ACP,isobutyryl-ACP + proton + Malonyl-[acyl-carrier protein] => 4-methyl-3-oxo-pentanoyl-ACP + acyl carrier protein + Carbon dioxide in the cytosol. 2-methylpropionyl-ACPmalonyl-[acyl-carrier-protein] C-acyltransferase (decarboxylating) (EC 2.3.1.41), encoded by CN53_RS05900 and CN53_RS05925.
- 4-methyl-3-oxo-pentanoyl-ACP + proton + Nicotinamide adenine dinucleotide phosphate - reduced <=> 4-methyl-3-hydroxy-pentanoyl-ACP + Nicotinamide adenine dinucleotide phosphate in the cytosol. 4-methyl-3-oxo-pentanoyl-ACPNADP+ oxidoreductase (EC 1.1.1.100), encoded by CN53_RS05920.
- 3-methylbutanoyl-ACP,isovaleryl-ACP + proton + Malonyl-[acyl-carrier protein] => 5-methyl-3-oxo-hexanoyl-ACP + acyl carrier protein + Carbon dioxide in the cytosol. 3-methylbutanoyl-ACPmalonyl-[acyl-carrier-protein] C-acyltransferase (decarboxylating) (EC 2.3.1.41), encoded by CN53_RS05900 and CN53_RS05925.
- 5-methyl-3-oxo-hexanoyl-ACP + proton + Nicotinamide adenine dinucleotide phosphate - reduced <=> 5-methyl-3-hydroxy-hexanoyl-ACP + Nicotinamide adenine dinucleotide phosphate in the cytosol. 5-methyl-3-oxo-hexanoyl-ACPNADP+ oxidoreductase (EC 1.1.1.100), encoded by CN53_RS05920.
- 5-methyl-3-hydroxy-hexanoyl-ACP => 5-methyl-trans-hex-2-enoyl-ACP + Water in the cytosol. 5-methyl-3-hydroxy-hexanoyl-ACP hydro-lyase (EC 4.2.1.59), no gene assigned.
- 5-methyl-trans-hex-2-enoyl-ACP + proton + Nicotinamide adenine dinucleotide phosphate - reduced => 5-methyl-hexanoyl-ACP + Nicotinamide adenine dinucleotide phosphate in the cytosol. 5mthex2eACP[c][e]:nad[c]P+ oxidoreductase (A-specific) (EC 1.3.1.10), no gene assigned.
- 5-methyl-hexanoyl-ACP + proton + Malonyl-[acyl-carrier protein] => 7-methyl-3-oxo-octanoyl-ACP + acyl carrier protein + Carbon dioxide in the cytosol. 5-methyl-hexanoyl-ACPmalonyl-[acyl-carrier-protein] C-acyltransferase (decarboxylating) (EC 2.3.1.41), encoded by CN53_RS05900 and CN53_RS05925.
- 7-methyl-3-oxo-octanoyl-ACP + proton + Nicotinamide adenine dinucleotide phosphate - reduced <=> 7-methyl-3-hydroxy-octanoyl-ACP + Nicotinamide adenine dinucleotide phosphate in the cytosol. 7-methyl-3-oxo-octanoyl-ACPNADP+ oxidoreductase (EC 1.1.1.100), encoded by CN53_RS05920.
- 7-methyl-3-hydroxy-octanoyl-ACP => 7-methyl-trans-oct-2-enoyl-ACP + Water in the cytosol. 7-methyl-3-hydroxy-octanoyl-ACP hydro-lyase (EC 4.2.1.59), no gene assigned.
- 7-methyl-trans-oct-2-enoyl-ACP + proton + Nicotinamide adenine dinucleotide phosphate - reduced => 7-methyl-octanoyl-ACP + Nicotinamide adenine dinucleotide phosphate in the cytosol. 7mtoct2eACP[c][e]:nad[c]P+ oxidoreductase (A-specific) (EC 1.3.1.10), no gene assigned.
- 7-methyl-octanoyl-ACP + proton + Malonyl-[acyl-carrier protein] => 9-methyl-3-oxo-decanoyl-ACP + acyl carrier protein + Carbon dioxide in the cytosol. 7-methyl-octanoyl-ACPmalonyl-[acyl-carrier-protein] C-acyltransferase (decarboxylating) (EC 2.3.1.41), encoded by CN53_RS05900 and CN53_RS05925.
- 9-methyl-3-oxo-decanoyl-ACP + proton + Nicotinamide adenine dinucleotide phosphate - reduced <=> 9-methyl-3-hydroxy-decanoyl-ACP + Nicotinamide adenine dinucleotide phosphate in the cytosol. 9-methyl-3-oxo-decanoyl-ACPNADP+ oxidoreductase (EC 1.1.1.100), encoded by CN53_RS05920.
- 9-methyl-3-hydroxy-decanoyl-ACP => 9-methyl-trans-dec-2-enoyl-ACP + Water in the cytosol. 9-methyl-3-hydroxy-decanoyl-ACP hydro-lyase (EC 4.2.1.59), no gene assigned.
- 9-methyl-trans-dec-2-enoyl-ACP + proton + Nicotinamide adenine dinucleotide - reduced => 9-methyl-decanoyl-ACP + Nicotinamide adenine dinucleotide in the cytosol. 9-methyl-trans-dec-2-enoyl-ACPNAD+ oxidoreductase (A-specific) (EC 1.3.1.9), no gene assigned.
- 9-methyl-decanoyl-ACP + proton + Malonyl-[acyl-carrier protein] => 11-methyl-3-oxo-dodecanoyl-ACP + acyl carrier protein + Carbon dioxide in the cytosol. 9-methyl-decanoyl-ACPmalonyl-[acyl-carrier-protein] C-acyltransferase (decarboxylating) (EC 2.3.1.41), encoded by CN53_RS05925 and CN53_RS05900.
- 11-methyl-3-oxo-dodecanoyl-ACP + proton + Nicotinamide adenine dinucleotide phosphate - reduced <=> 11-methyl-3-hydroxy-dodecanoyl-ACP + Nicotinamide adenine dinucleotide phosphate in the cytosol. 11-methyl-3-oxo-dodecanoyl-ACPNADP+ oxidoreductase (EC 1.1.1.100), encoded by CN53_RS05920.
- 11-methyl-3-hydroxy-dodecanoyl-ACP => 11-methyl-trans-dodec-2-enoyl-ACP + Water in the cytosol. 11-methyl-3-hydroxy-dodecanoyl-ACP hydro-lyase (EC 4.2.1.59), no gene assigned.
- 11-methyl-trans-dodec-2-enoyl-ACP + proton + Nicotinamide adenine dinucleotide - reduced => 11-methyl-dodecanoyl-ACP + Nicotinamide adenine dinucleotide in the cytosol. 11-methyl-trans-dodec-2-enoyl-ACPNAD+ oxidoreductase (A-specific) (EC 1.3.1.9), no gene assigned.
- 11-methyl-dodecanoyl-ACP + proton + Malonyl-[acyl-carrier protein] => 13-methyl-3-oxo-tetra-decanoyl-ACP + acyl carrier protein + Carbon dioxide in the cytosol. 11-methyl-dodecanoyl-ACPmalonyl-[acyl-carrier-protein] C-acyltransferase (decarboxylating) (EC 2.3.1.41), encoded by CN53_RS05900 and CN53_RS05925.
- 13-methyl-3-oxo-tetra-decanoyl-ACP + proton + Nicotinamide adenine dinucleotide phosphate - reduced <=> 13-methyl-3-hydroxy-tetra-decanoyl-ACP + Nicotinamide adenine dinucleotide phosphate in the cytosol. 13-methyl-3-oxo-tetra-decanoyl-ACPNADP+ oxidoreductase (EC 1.1.1.100), encoded by CN53_RS05920.
- 13-methyl-3-hydroxy-tetra-decanoyl-ACP => 13-methyl-trans-tetra-dec-2-enoyl-ACP + Water in the cytosol. 13-methyl-3-hydroxy-tetra-decanoyl-ACP hydro-lyase (EC 4.2.1.59), no gene assigned.
- 13-methyl-trans-tetra-dec-2-enoyl-ACP + proton + Nicotinamide adenine dinucleotide - reduced => 13-methyl-tetra-decanoyl-ACP + Nicotinamide adenine dinucleotide in the cytosol. 13-methyl-trans-tetra-dec-2-enoyl-ACPNAD+ oxidoreductase (A-specific) (EC 1.3.1.9), no gene assigned.
- 13-methyl-tetra-decanoyl-ACP + proton + Malonyl-[acyl-carrier protein] => 15-methyl-3-oxo-hexa-decanoyl-ACP + acyl carrier protein + Carbon dioxide in the cytosol. 13-methyl-tetra-decanoyl-ACPmalonyl-[acyl-carrier-protein] C-acyltransferase (decarboxylating) (EC 2.3.1.41), encoded by CN53_RS05900 and CN53_RS05925.
- 15-methyl-3-oxo-hexa-decanoyl-ACP + proton + Nicotinamide adenine dinucleotide phosphate - reduced <=> 15-methyl-3-hydroxy-hexa-decanoyl-ACP + Nicotinamide adenine dinucleotide phosphate in the cytosol. 15-methyl-3-oxo-hexa-decanoyl-ACPNADP+ oxidoreductase (EC 1.1.1.100), encoded by CN53_RS05920.
- 15-methyl-3-hydroxy-hexa-decanoyl-ACP => 15-methyl-trans-hexa-dec-2-enoyl-ACP + Water in the cytosol. 15-methyl-3-hydroxy-hexa-decanoyl-ACP hydro-lyase (EC 4.2.1.59), no gene assigned.
- 15-methyl-trans-hexa-dec-2-enoyl-ACP + proton + Nicotinamide adenine dinucleotide phosphate - reduced => 15-methyl-hexa-decanoyl-ACP + Nicotinamide adenine dinucleotide phosphate in the cytosol. 15mtpalm2eACP[c][e]:nad[c]P+ oxidoreductase (A-specific) (EC 1.3.1.10), no gene assigned.
- 2-methylbutanoyl-ACP,2-methylbutyryl-ACP + proton + Malonyl-[acyl-carrier protein] => 4-methyl-3-oxo-hexanoyl-ACP + acyl carrier protein + Carbon dioxide in the cytosol. 4-methyl-3-oxo-hexanoyl-ACPmalonyl-[acyl-carrier-protein] C-acyltransferase (decarboxylating) (EC 2.3.1.41), encoded by CN53_RS05900 and CN53_RS05925.
- 4-methyl-3-oxo-hexanoyl-ACP + proton + Nicotinamide adenine dinucleotide phosphate - reduced <=> 4-methyl-3-hydroxy-hexanoyl-ACP + Nicotinamide adenine dinucleotide phosphate in the cytosol. 4-methyl-3-oxo-hexanoyl-ACPNADP+ oxidoreductase (EC 1.1.1.100), encoded by CN53_RS05920.
- 4-methyl-3-hydroxy-hexanoyl-ACP => 4-methyl-trans-hex-2-enoyl-ACP + Water in the cytosol. 4-methyl-3-hydroxy-hexanoyl-ACP hydro-lyase (EC 4.2.1.59), no gene assigned.
- 4-methyl-trans-hex-2-enoyl-ACP + proton + Nicotinamide adenine dinucleotide phosphate - reduced => 4-methyl-hexanoyl-ACP + Nicotinamide adenine dinucleotide phosphate in the cytosol. 4mthex2eACP[c][e]:nad[c]P+ oxidoreductase (A-specific) (EC 1.3.1.10), no gene assigned.
- 4-methyl-hexanoyl-ACP + proton + Malonyl-[acyl-carrier protein] => 6-methyl-3-oxo-octanoyl-ACP + acyl carrier protein + Carbon dioxide in the cytosol. 4-methyl-hexanoyl-ACPmalonyl-[acyl-carrier-protein] C-acyltransferase (decarboxylating) (EC 2.3.1.41), encoded by CN53_RS05925 and CN53_RS05900.
- 6-methyl-3-oxo-octanoyl-ACP + proton + Nicotinamide adenine dinucleotide phosphate - reduced <=> 6-methyl-3-hydroxy-octanoyl-ACP + Nicotinamide adenine dinucleotide phosphate in the cytosol. 6-methyl-3-oxo-octanoyl-ACPNADP+ oxidoreductase (EC 1.1.1.100), encoded by CN53_RS05920.
- 6-methyl-3-hydroxy-octanoyl-ACP => 6-methyl-trans-oct-2-enoyl-ACP + Water in the cytosol. 6-methyl-3-hydroxy-octanoyl-ACP hydro-lyase (EC 4.2.1.59), no gene assigned.
- 6-methyl-trans-oct-2-enoyl-ACP + proton + Nicotinamide adenine dinucleotide - reduced => 6-methyl-octanoyl-ACP + Nicotinamide adenine dinucleotide in the cytosol. 6-methyl-trans-oct-2-enoyl-ACPNAD+ oxidoreductase (A-specific) (EC 1.3.1.9), no gene assigned.
- 6-methyl-octanoyl-ACP + proton + Malonyl-[acyl-carrier protein] => 8-methyl-3-oxo-decanoyl-ACP + acyl carrier protein + Carbon dioxide in the cytosol. 6-methyl-octanoyl-ACPmalonyl-[acyl-carrier-protein] C-acyltransferase (decarboxylating) (EC 2.3.1.41), encoded by CN53_RS05900 and CN53_RS05925.
- 8-methyl-3-oxo-decanoyl-ACP + proton + Nicotinamide adenine dinucleotide phosphate - reduced <=> 8-methyl-3-hydroxy-decanoyl-ACP + Nicotinamide adenine dinucleotide phosphate in the cytosol. 8-methyl-3-oxo-decanoyl-ACPNADP+ oxidoreductase (EC 1.1.1.100), encoded by CN53_RS05920.
- 8-methyl-3-hydroxy-decanoyl-ACP => 8-methyl-trans-dec-2-enoyl-ACP + Water in the cytosol. 8-methyl-3-hydroxy-decanoyl-ACP hydro-lyase (EC 4.2.1.59), no gene assigned.
- 8-methyl-trans-dec-2-enoyl-ACP + proton + Nicotinamide adenine dinucleotide - reduced => 8-methyl-decanoyl-ACP + Nicotinamide adenine dinucleotide in the cytosol. 8-methyl-trans-dec-2-enoyl-ACPNAD+ oxidoreductase (A-specific) (EC 1.3.1.9), no gene assigned.
- 8-methyl-decanoyl-ACP + proton + Malonyl-[acyl-carrier protein] => 10-methyl-3-oxo-dodecanoyl-ACP + acyl carrier protein + Carbon dioxide in the cytosol. 8-methyl-decanoyl-ACPmalonyl-[acyl-carrier-protein] C-acyltransferase (decarboxylating) (EC 2.3.1.41), encoded by CN53_RS05900 and CN53_RS05925.
- 10-methyl-3-oxo-dodecanoyl-ACP + proton + Nicotinamide adenine dinucleotide phosphate - reduced <=> 10-methyl-3-hydroxy-dodecanoyl-ACP + Nicotinamide adenine dinucleotide phosphate in the cytosol. 10-methyl-3-oxo-dodecanoyl-ACPNADP+ oxidoreductase (EC 1.1.1.100), encoded by CN53_RS05920.
- 10-methyl-3-hydroxy-dodecanoyl-ACP => 10-methyl-trans-dodec-2-enoyl-ACP + Water in the cytosol. 10-methyl-3-hydroxy-dodecanoyl-ACP hydro-lyase (EC 4.2.1.59), no gene assigned.
- 10-methyl-trans-dodec-2-enoyl-ACP + proton + Nicotinamide adenine dinucleotide phosphate - reduced => 10-methyl-dodecanoyl-ACP + Nicotinamide adenine dinucleotide phosphate in the cytosol. 10mtddec2eACP[c][e]:nad[c]P+ oxidoreductase (A-specific) (EC 1.3.1.10), no gene assigned.
- 10-methyl-dodecanoyl-ACP + proton + Malonyl-[acyl-carrier protein] => 12-methyl-3-oxo-tetra-decanoyl-ACP + acyl carrier protein + Carbon dioxide in the cytosol. 10-methyl-dodecanoyl-ACPmalonyl-[acyl-carrier-protein] C-acyltransferase (decarboxylating) (EC 2.3.1.41), encoded by CN53_RS05925 and CN53_RS05900.
- 12-methyl-3-oxo-tetra-decanoyl-ACP + proton + Nicotinamide adenine dinucleotide phosphate - reduced <=> 12-methyl-3-hydroxy-tetra-decanoyl-ACP + Nicotinamide adenine dinucleotide phosphate in the cytosol. 12-methyl-3-oxo-tetra-decanoyl-ACPNADP+ oxidoreductase (EC 1.1.1.100), encoded by CN53_RS05920.
- 12-methyl-3-hydroxy-tetra-decanoyl-ACP => 12-methyl-trans-tetra-dec-2-enoyl-ACP + Water in the cytosol. 12-methyl-3-hydroxy-tetra-decanoyl-ACP hydro-lyase (EC 4.2.1.59), no gene assigned.
- 12-methyl-trans-tetra-dec-2-enoyl-ACP + proton + Nicotinamide adenine dinucleotide - reduced => 12-methyl-tetra-decanoyl-ACP + Nicotinamide adenine dinucleotide in the cytosol. 12-methyl-trans-tetra-dec-2-enoyl-ACPNAD+ oxidoreductase (A-specific) (EC 1.3.1.9), no gene assigned.
- 12-methyl-tetra-decanoyl-ACP + proton + Malonyl-[acyl-carrier protein] => 14-methyl-3-oxo-hexa-decanoyl-ACP + acyl carrier protein + Carbon dioxide in the cytosol. 12-methyl-tetra-decanoyl-ACPmalonyl-[acyl-carrier-protein] C-acyltransferase (decarboxylating) (EC 2.3.1.41), encoded by CN53_RS05925 and CN53_RS05900.
- 14-methyl-3-oxo-hexa-decanoyl-ACP + proton + Nicotinamide adenine dinucleotide phosphate - reduced <=> 14-methyl-3-hydroxy-hexa-decanoyl-ACP + Nicotinamide adenine dinucleotide phosphate in the cytosol. 14-methyl-3-oxo-hexa-decanoyl-ACPNADP+ oxidoreductase (EC 1.1.1.100), encoded by CN53_RS05920.
- 14-methyl-3-hydroxy-hexa-decanoyl-ACP => 14-methyl-trans-hexa-dec-2-enoyl-ACP + Water in the cytosol. 14-methyl-3-hydroxy-hexa-decanoyl-ACP hydro-lyase (EC 4.2.1.59), no gene assigned.
- 14-methyl-trans-hexa-dec-2-enoyl-ACP + proton + Nicotinamide adenine dinucleotide phosphate - reduced => 14-methyl-hexa-decanoyl-ACP + Nicotinamide adenine dinucleotide phosphate in the cytosol. 14mtpalm2eACP[c][e]:nad[c]P+ oxidoreductase (A-specific) (EC 1.3.1.10), no gene assigned.
- 4-methyl-pentanoyl-ACP + proton + Malonyl-[acyl-carrier protein] => 6-methyl-3-oxo-heptanoyl-ACP + acyl carrier protein + Carbon dioxide in the cytosol. 4-methyl-pentanoyl-ACPmalonyl-[acyl-carrier-protein] C-acyltransferase (decarboxylating) (EC 2.3.1.41), encoded by CN53_RS05900 and CN53_RS05925.
- 6-methyl-3-oxo-heptanoyl-ACP + proton + Nicotinamide adenine dinucleotide phosphate - reduced <=> 6-methyl-3-hydroxy-heptanoyl-ACP + Nicotinamide adenine dinucleotide phosphate in the cytosol. 6-methyl-3-oxo-heptanoyl-ACPNADP+ oxidoreductase (EC 1.1.1.100), encoded by CN53_RS05920.
- 6-methyl-heptanoyl-ACP + proton + Malonyl-[acyl-carrier protein] => 8-methyl-3-oxo-nonanoyl-ACP + acyl carrier protein + Carbon dioxide in the cytosol. 6-methyl-heptanoyl-ACPmalonyl-[acyl-carrier-protein] C-acyltransferase (decarboxylating) (EC 2.3.1.41), encoded by CN53_RS05900 and CN53_RS05925.
- 8-methyl-3-oxo-nonanoyl-ACP + proton + Nicotinamide adenine dinucleotide phosphate - reduced <=> 8-methyl-3-hydroxy-nonanoyl-ACP + Nicotinamide adenine dinucleotide phosphate in the cytosol. 8-methyl-3-oxo-nonanoyl-ACPNADP+ oxidoreductase (EC 1.1.1.100), encoded by CN53_RS05920.
- 8-methyl-nonanoyl-ACP + proton + Malonyl-[acyl-carrier protein] => 10-methyl-3-oxo-undecanoyl-ACP + acyl carrier protein + Carbon dioxide in the cytosol. 8-methyl-nonanoyl-ACPmalonyl-[acyl-carrier-protein] C-acyltransferase (decarboxylating) (EC 2.3.1.41), encoded by CN53_RS05925 and CN53_RS05900.
- 10-methyl-3-oxo-undecanoyl-ACP + proton + Nicotinamide adenine dinucleotide phosphate - reduced <=> 10-methyl-3-hydroxy-undecanoyl-ACP + Nicotinamide adenine dinucleotide phosphate in the cytosol. 10-methyl-3-oxo-undecanoyl-ACPNADP+ oxidoreductase (EC 1.1.1.100), encoded by CN53_RS05920.
- Acetyl-ACP + proton + Malonyl-[acyl-carrier protein] => acyl carrier protein + Acetoacetyl-ACP + Carbon dioxide in the cytosol. beta-ketoacyl-ACP synthase (EC 2.3.1.41), encoded by CN53_RS05925 and CN53_RS05900.
- Acetoacetyl-ACP + proton + Nicotinamide adenine dinucleotide phosphate - reduced <=> (3R)-3-Hydroxyacyl-[acyl-carrier protein] + Nicotinamide adenine dinucleotide phosphate in the cytosol. 3-oxoacyl-[acyl-carrier-protein] reductase (n-C4:0) (EC 1.1.1.100), encoded by CN53_RS05920.
- (3R)-3-Hydroxyacyl-[acyl-carrier protein] => But-2-enoyl-[acyl-carrier protein] + Water in the cytosol. 3-hydroxyacyl-[acyl-carrier-protein] dehydratase (n-C4:0) (EC 4.2.1.59), no gene assigned.
- But-2-enoyl-[acyl-carrier protein] + proton + Nicotinamide adenine dinucleotide - reduced => Butyryl-ACP (n-C4:0ACP) + Nicotinamide adenine dinucleotide in the cytosol. enoyl-[acyl-carrier-protein] reductase (NADH) (n-C4:0) (EC 1.3.1.9), no gene assigned.
- Butyryl-ACP (n-C4:0ACP) + proton + Malonyl-[acyl-carrier protein] => 3-Oxohexanoyl-[acyl-carrier protein] + acyl carrier protein + Carbon dioxide in the cytosol. 3-oxoacyl-[acyl-carrier-protein] synthase (n-C6:0) (EC 2.3.1.41), encoded by CN53_RS05900 and CN53_RS05925.
- 3-Oxohexanoyl-[acyl-carrier protein] + proton + Nicotinamide adenine dinucleotide phosphate - reduced <=> (R)-3-Hydroxyhexanoyl-[acyl-carrier protein] + Nicotinamide adenine dinucleotide phosphate in the cytosol. 3-oxoacyl-[acyl-carrier-protein] reductase (n-C6:0) (EC 1.1.1.100), encoded by CN53_RS05920.
- (R)-3-Hydroxyhexanoyl-[acyl-carrier protein] => Water + trans-Hex-2-enoyl-[acyl-carrier protein] in the cytosol. 3-hydroxyacyl-[acyl-carrier-protein] dehydratase (n-C6:0) (EC 4.2.1.59), no gene assigned.
- proton + Nicotinamide adenine dinucleotide - reduced + trans-Hex-2-enoyl-[acyl-carrier protein] => Hexanoyl-ACP (n-C6:0ACP) + Nicotinamide adenine dinucleotide in the cytosol. enoyl-[acyl-carrier-protein] reductase (NADH) (n-C6:0) (EC 1.3.1.9), no gene assigned.
- proton + Hexanoyl-ACP (n-C6:0ACP) + Malonyl-[acyl-carrier protein] => 3-Oxooctanoyl-[acyl-carrier protein] + acyl carrier protein + Carbon dioxide in the cytosol. 3-oxoacyl-[acyl-carrier-protein] synthase (n-C8:0) (EC 2.3.1.41), encoded by CN53_RS05900 and CN53_RS05925.
- 3-Oxooctanoyl-[acyl-carrier protein] + proton + Nicotinamide adenine dinucleotide phosphate - reduced <=> (R)-3-Hydroxyoctanoyl-[acyl-carrier protein] + Nicotinamide adenine dinucleotide phosphate in the cytosol. 3-oxoacyl-[acyl-carrier-protein] reductase (n-C8:0) (EC 1.1.1.100), encoded by CN53_RS05920.
- (R)-3-Hydroxyoctanoyl-[acyl-carrier protein] => Water + trans-Oct-2-enoyl-[acyl-carrier protein] in the cytosol. 3-hydroxyacyl-[acyl-carrier-protein] dehydratase (n-C8:0) (EC 4.2.1.59), no gene assigned.
- proton + Nicotinamide adenine dinucleotide - reduced + trans-Oct-2-enoyl-[acyl-carrier protein] => Nicotinamide adenine dinucleotide + Octanoyl-ACP (n-C8:0ACP) in the cytosol. enoyl-[acyl-carrier-protein] reductase (NADH) (n-C8:0) (EC 1.3.1.9), no gene assigned.
- proton + Malonyl-[acyl-carrier protein] + Octanoyl-ACP (n-C8:0ACP) => 3-Oxodecanoyl-[acyl-carrier protein] + acyl carrier protein + Carbon dioxide in the cytosol. 3-oxoacyl-[acyl-carrier-protein] synthase (n-C10:0) (EC 2.3.1.41), encoded by CN53_RS05900 and CN53_RS05925.
- 3-Oxodecanoyl-[acyl-carrier protein] + proton + Nicotinamide adenine dinucleotide phosphate - reduced <=> (R)-3-Hydroxydecanoyl-[acyl-carrier protein] + Nicotinamide adenine dinucleotide phosphate in the cytosol. 3-oxoacyl-[acyl-carrier-protein] reductase (n-C10:0) (EC 1.1.1.100), encoded by CN53_RS05920.
- (R)-3-Hydroxydecanoyl-[acyl-carrier protein] => Water + trans-Dec-2-enoyl-[acyl-carrier protein] in the cytosol. 3-hydroxyacyl-[acyl-carrier-protein] dehydratase (n-C10:0) (EC 4.2.1.59), no gene assigned.
- proton + Nicotinamide adenine dinucleotide - reduced + trans-Dec-2-enoyl-[acyl-carrier protein] => Decanoyl-ACP (n-C10:0ACP) + Nicotinamide adenine dinucleotide in the cytosol. enoyl-[acyl-carrier-protein] reductase (NADH) (n-C10:0) (EC 1.3.1.9), no gene assigned.
- Decanoyl-ACP (n-C10:0ACP) + proton + Malonyl-[acyl-carrier protein] => 3-Oxododecanoyl-[acyl-carrier protein] + acyl carrier protein + Carbon dioxide in the cytosol. 3-oxoacyl-[acyl-carrier-protein] synthase (n-C12:0) (EC 2.3.1.41), encoded by CN53_RS05900 and CN53_RS05925.
- 3-Oxododecanoyl-[acyl-carrier protein] + proton + Nicotinamide adenine dinucleotide phosphate - reduced <=> (R)-3-Hydroxydodecanoyl-[acyl-carrier protein] + Nicotinamide adenine dinucleotide phosphate in the cytosol. 3-oxoacyl-[acyl-carrier-protein] reductase (n-C12:0) (EC 1.1.1.100), encoded by CN53_RS05920.
- (R)-3-Hydroxydodecanoyl-[acyl-carrier protein] => Water + trans-Dodec-2-enoyl-[acyl-carrier protein] in the cytosol. 3-hydroxyacyl-[acyl-carrier-protein] dehydratase (n-C12:0) (EC 4.2.1.59), no gene assigned.
- proton + Nicotinamide adenine dinucleotide - reduced + trans-Dodec-2-enoyl-[acyl-carrier protein] => Dodecanoyl-ACP (n-C12:0ACP) + Nicotinamide adenine dinucleotide in the cytosol. enoyl-[acyl-carrier-protein] reductase (NADH) (n-C12:0) (EC 1.3.1.9), no gene assigned.
- Dodecanoyl-ACP (n-C12:0ACP) + proton + Malonyl-[acyl-carrier protein] => 3-Oxotetradecanoyl-[acyl-carrier protein] + acyl carrier protein + Carbon dioxide in the cytosol. 3-oxoacyl-[acyl-carrier-protein] synthase (n-C14:0) (EC 2.3.1.41), encoded by CN53_RS05925 and CN53_RS05900.
- 3-Oxotetradecanoyl-[acyl-carrier protein] + proton + Nicotinamide adenine dinucleotide phosphate - reduced <=> (R)-3-Hydroxytetradecanoyl-[acyl-carrier protein] + Nicotinamide adenine dinucleotide phosphate in the cytosol. 3-oxoacyl-[acyl-carrier-protein] reductase (n-C14:0) (EC 1.1.1.100), encoded by CN53_RS05920.
- (R)-3-Hydroxytetradecanoyl-[acyl-carrier protein] => Water + trans-Tetradec-2-enoyl-[acyl-carrier protein] in the cytosol. 3-hydroxyacyl-[acyl-carrier-protein] dehydratase (n-C14:0) (EC 4.2.1.59), no gene assigned.
- proton + Nicotinamide adenine dinucleotide - reduced + trans-Tetradec-2-enoyl-[acyl-carrier protein] => Myristoyl-ACP (n-C14:0ACP) + Nicotinamide adenine dinucleotide in the cytosol. enoyl-[acyl-carrier-protein] reductase (NADH) (n-C14:0) (EC 1.3.1.9), no gene assigned.
- proton + Malonyl-[acyl-carrier protein] + Myristoyl-ACP (n-C14:0ACP) => 3-Oxohexadecanoyl-[acyl-carrier protein] + acyl carrier protein + Carbon dioxide in the cytosol. 3-oxoacyl-[acyl-carrier-protein] synthase (n-C16:0) (EC 2.3.1.41), encoded by CN53_RS05900 and CN53_RS05925.
- 3-Oxohexadecanoyl-[acyl-carrier protein] + proton + Nicotinamide adenine dinucleotide phosphate - reduced <=> R-3-hydroxypalmitoyl-[acyl-carrier protein] + Nicotinamide adenine dinucleotide phosphate in the cytosol. 3-oxoacyl-[acyl-carrier-protein] reductase (n-C16:0) (EC 1.1.1.100), encoded by CN53_RS05920.
- R-3-hydroxypalmitoyl-[acyl-carrier protein] => Water + trans-Hexadec-2-enoyl-[acyl-carrier protein] in the cytosol. 3-hydroxyacyl-[acyl-carrier-protein] dehydratase (n-C16:0) (EC 4.2.1.59), no gene assigned.
- proton + Nicotinamide adenine dinucleotide - reduced + trans-Hexadec-2-enoyl-[acyl-carrier protein] => Nicotinamide adenine dinucleotide + Palmitoyl-ACP (n-C16:0ACP) in the cytosol. enoyl-[acyl-carrier-protein] reductase (NADH) (n-C16:0) (EC 1.3.1.9), no gene assigned.
- proton + Malonyl-[acyl-carrier protein] + Palmitoyl-ACP (n-C16:0ACP) => 3-Oxooctadecanoyl-[acyl-carrier protein] + acyl carrier protein + Carbon dioxide in the cytosol. 3-oxoacyl-[acyl-carrier-protein] synthase (n-C18:0) (EC 2.3.1.41), encoded by CN53_RS05900 and CN53_RS05925.
- 3-Oxooctadecanoyl-[acyl-carrier protein] + proton + Nicotinamide adenine dinucleotide phosphate - reduced <=> (R)-3-Hydroxyoctadecanoyl-[acyl-carrier protein] + Nicotinamide adenine dinucleotide phosphate in the cytosol. 3-oxoacyl-[acyl-carrier-protein] reductase (n-C18:0) (EC 1.1.1.100), encoded by CN53_RS05920.
- (R)-3-Hydroxyoctadecanoyl-[acyl-carrier protein] => Water + trans-octadec-2-enoyl-[acyl-carrier protein] in the cytosol. 3-hydroxyacyl-[acyl-carrier-protein] dehydratase (n-C18:0) (EC 4.2.1.59), no gene assigned.
- proton + Nicotinamide adenine dinucleotide - reduced + trans-octadec-2-enoyl-[acyl-carrier protein] => Nicotinamide adenine dinucleotide + Octadecanoyl-ACP (n-C18:0ACP) in the cytosol. enoyl-[acyl-carrier-protein] reductase (NADH) (n-C18:0) (EC 1.3.1.9), no gene assigned.